Inositol phosphate metabolism in Zymomonas mobilis
Subsystem of Zymomonas mobilis ZM4 (cnapy-org/CNApy-projects), a genome-scale metabolic model of Zymomonas mobilis. It holds 6 reactions and 3 genes.
The model file names no subsystems; reactions are grouped by the subsystem or pathway that their identifiers have in BiGG, VMH, KEGG or MetaCyc, so a group may be only a fragment of its pathway.

1. myo-inositol-1(or 4)- monophosphatase (R01186), EC 3.1.3.25
   H2O;Water + myo-Inositol 4-phosphate; D-myo-Inositol 4-phosphate; 1D-myo-Inositol 4-phosphate; 1D-myo-Inositol 4-monophosphate; Inositol 4-phosphate => Orthophosphate; Phosphate; Phosphoric acid; Orthophosphoric acid + H+;Hydron + myo-Inositol; D-myo-Inositol; 1D-myo-Inositol; L-myo-Inositol; 1L-myo-Inositol; meso-Inositol; Inositol; Dambose; Cyclohexitol; Meat sugar; Bios I  (cytoplasm)
   Genes: Q5NQQ1 [ZMO0329]

2. 4-phytase (R03372), EC 3.1.3.26
   H2O;Water + 10 H+;Hydron + Phytic acid; Phytate; myo-Inositol hexakisphosphate; 1D-myo-Inositol 1,2,3,4,5,6-hexakisphosphate; D-myo-Inositol 1,2,3,4,5,6-hexakisphosphate; myo-Inositol 1,2,3,4,5,6-hexakisphosphate; Inositol 1,2,3,4,5,6-hexakisphosphate; 1D-myo-Inositol hexakisphosphate => Orthophosphate; Phosphate; Phosphoric acid; Orthophosphoric acid + Inositol 1,2,3,5,6-pentakisphosphate; myo-Inositol 1,2,3,5,6-pentakisphosphate; 1D-myo-Inositol 1,2,3,5,6-pentakisphosphate; 1L-myo-Inositol 1,2,3,4,5-pentakisphosphate  (cytoplasm)
   Genes: Q5NRG9 [ZMO0061]

3. phosphoinositide phospholipase C (R03332), EC 3.1.4.11
   H2O;Water + 1-Phosphatidyl-D-myo-inositol; 1-Phosphatidyl-1D-myo-inositol; 1-Phosphatidyl-myo-inositol; Phosphatidyl-1D-myo-inositol; (3-Phosphatidyl)-1-D-inositol; 1,2-Diacyl-sn-glycero-3-phosphoinositol; Phosphatidylinositol <=> 2 H+;Hydron + 1,2-Diacyl-sn-glycerol;1,2-Diacylglycerol;L-1,2-Diacylglycerol + Inositol 1-phosphate; myo-Inositol 1-phosphate; 1D-myo-Inositol 1-phosphate; D-myo-Inositol 1-phosphate; 1D-myo-Inositol 1-monophosphate  (cytoplasm)
   Genes: ZMOp32x007

4. phosphoinositide phospholipase C (R03435), EC 3.1.4.11
   H2O;Water + 1-Phosphatidyl-D-myo-inositol 4,5-bisphosphate;1-Phosphatidyl-1D-myo-inositol 4,5-bisphosphate;Phosphatidyl-myo-inositol 4,5-bisphosphate;Phosphatidylinositol-4,5-bisphosphate;1,2-Diacyl-sn-glycero-3-phospho-(1'-myo-inositol-4',5'-bisphosphate) <=> 1,2-Diacyl-sn-glycerol;1,2-Diacylglycerol;L-1,2-Diacylglycerol + D-myo-Inositol 1,4,5-trisphosphate;1D-myo-Inositol 1,4,5-trisphosphate;Inositol 1,4,5-trisphosphate;Ins(1,4,5)P3  (cytoplasm)
   Genes: ZMOp32x007

5. myo-inositol-1(or 4)- monophosphatase (R01185), EC 3.1.3.25
   H2O;Water + Inositol 1-phosphate; myo-Inositol 1-phosphate; 1D-myo-Inositol 1-phosphate; D-myo-Inositol 1-phosphate; 1D-myo-Inositol 1-monophosphate => Orthophosphate; Phosphate; Phosphoric acid; Orthophosphoric acid + myo-Inositol; D-myo-Inositol; 1D-myo-Inositol; L-myo-Inositol; 1L-myo-Inositol; meso-Inositol; Inositol; Dambose; Cyclohexitol; Meat sugar; Bios I  (cytoplasm)
   Genes: Q5NQQ1 [ZMO0329]

6. phosphatidylinositol synthase (R01802), EC 2.7.8.11
   myo-Inositol; D-myo-Inositol; 1D-myo-Inositol; L-myo-Inositol; 1L-myo-Inositol; meso-Inositol; Inositol; Dambose; Cyclohexitol; Meat sugar; Bios I + CDP-diacylglycerol; CDP-1,2-diacylglycerol; 1,2-Diacyl-sn-glycero-3-cytidine-5'-diphosphate => CMP; Cytidine-5'-monophosphate; Cytidylic acid + 2 H+;Hydron + 1-Phosphatidyl-D-myo-inositol; 1-Phosphatidyl-1D-myo-inositol; 1-Phosphatidyl-myo-inositol; Phosphatidyl-1D-myo-inositol; (3-Phosphatidyl)-1-D-inositol; 1,2-Diacyl-sn-glycero-3-phosphoinositol; Phosphatidylinositol  (cytoplasm)

Genes: Q5NQQ1, Q5NRG9, ZMOp32x007